Pathway: Inositol phosphate metabolism - Sulfitobacter sp. TCYB15
KEGG pathway suly00562
Organism: Sulfitobacter sp. TCYB15 (Prokaryotes > Bacteria > Alphaproteobacteria > Sulfitobacter)
The steps and any description are KEGG's general ones. This genome's genes are matched to them by orthology.
Only part of this genome's gene assignments is listed here.
Class: Metabolism > Carbohydrate metabolism

Reactions:
* 3-Oxopropanoate => Acetyl-CoA. 3-Oxopropanoate + CoA + NAD+ <=> Acetyl-CoA + CO2 + NADH + H+ (R00705, EC 1.2.1.18, 1.2.1.27). Catalysed by malonate-semialdehyde dehydrogenase (acetylating) / methylmalonate-semialdehyde dehydrogenase: ABM428_07995.
* 3-Oxopropanoate => Acetyl-CoA. 3-Oxopropanoate + CoA + NADP+ <=> Acetyl-CoA + CO2 + NADPH + H+ (R00706, EC 1.2.1.18). Catalysed by malonate-semialdehyde dehydrogenase (acetylating) / methylmalonate-semialdehyde dehydrogenase: ABM428_07995.
* Glycerone phosphate => D-Glyceraldehyde 3-phosphate. D-Glyceraldehyde 3-phosphate <=> Glycerone phosphate (R01015, EC 5.3.1.1). Catalysed by triosephosphate isomerase (TIM): tpiA (ABM428_08180).
